# One carbon pool by folate - Stutzerimonas stutzeri ATCC 17588 = LMG 11199
KEGG pathway psz00670
Organism: Stutzerimonas stutzeri ATCC 17588 = LMG 11199 (Prokaryotes > Bacteria > other Gammaproteobacteria > Stutzerimonas)
Derived from the reference map by orthology, which does not show that the pathway is active here.
Class: Metabolism > Metabolism of cofactors and vitamins

C1-unit interconversion, prokaryotes (module M00140, partly present)
Step 1: Tetrahydrofolate <=> 5,10-Methylenetetrahydrofolate. 5,10-Methylenetetrahydrofolate + Glycine + H2O <=> Tetrahydrofolate + L-Serine (R00945, EC 2.1.2.1). Catalysed by glycine hydroxymethyltransferase: glyA (PSTAB_0835).
Step 2: 5,10-Methylenetetrahydrofolate <=> 5,10-Methenyltetrahydrofolate. 5,10-Methylenetetrahydrofolate + NADP+ <=> 5,10-Methenyltetrahydrofolate + NADPH (R01220, EC 1.5.1.5). Catalysed by methylenetetrahydrofolate dehydrogenase (NADP+) / methenyltetrahydrofolate cyclohydrolase: folD (PSTAB_1955).
Step 3: 5,10-Methenyltetrahydrofolate <=> 10-Formyltetrahydrofolate. 5,10-Methenyltetrahydrofolate + H2O <=> 10-Formyltetrahydrofolate + H+ (R01655, EC 3.5.4.9). Catalysed by methylenetetrahydrofolate dehydrogenase (NADP+) / methenyltetrahydrofolate cyclohydrolase: folD.
Step 4: 10-Formyltetrahydrofolate <=> Tetrahydrofolate. Reaction R00943. No gene is listed for this step.

Further reactions
* 5-Methyltetrahydrofolate <=> Tetrahydrofolate. 5-Methyltetrahydrofolate + L-Homocysteine <=> Tetrahydrofolate + L-Methionine (R00946, EC 2.1.1.13). Catalysed by 5-methyltetrahydrofolate--homocysteine methyltransferase: metH (PSTAB_2106).
* Tetrahydrofolate <=> 5,10-Methylenetetrahydrofolate. [Protein]-S8-aminomethyldihydrolipoyllysine + Tetrahydrofolate <=> Dihydrolipoylprotein + 5,10-Methylenetetrahydrofolate + Ammonia (R04125, EC 2.1.2.10). Catalysed by glycine cleavage system T protein (aminomethyltransferase): gcvT (PSTAB_4029).
* 5,10-Methylenetetrahydrofolate <=> Dihydrofolate. dUMP + 5,10-Methylenetetrahydrofolate <=> Dihydrofolate + dTMP (R02101, EC 2.1.1.45). Catalysed by thymidylate synthase: thyA (PSTAB_0445).
* Dihydrofolate <=> Tetrahydrofolate. Tetrahydrofolate + NAD+ <=> Dihydrofolate + NADH + H+ (R00936, EC 1.5.1.3). Catalysed by dihydrofolate reductase: folA (PSTAB_3977); dihydromonapterin reductase / dihydrofolate reductase: PSTAB_1040.
* Dihydrofolate <=> Tetrahydrofolate. Tetrahydrofolate + NADP+ <=> Dihydrofolate + NADPH + H+ (R00939, EC 1.5.1.3). Catalysed by dihydrofolate reductase: folA; dihydromonapterin reductase / dihydrofolate reductase: PSTAB_1040.
* 5,10-Methylenetetrahydrofolate => 5-Methyltetrahydrofolate. 5-Methyltetrahydrofolate + NAD+ <=> 5,10-Methylenetetrahydrofolate + NADH + H+ (R07168, EC 1.5.1.54). Catalysed by methylenetetrahydrofolate reductase (NADH): metF (PSTAB_3897).
* 5,10-Methenyltetrahydrofolate => Folinic acid. Folinic acid <=> 5,10-Methenyltetrahydrofolate + H2O (R02300, EC 2.1.2.10). Catalysed by glycine cleavage system T protein (aminomethyltransferase): gcvT.
* Folinic acid => 5,10-Methenyltetrahydrofolate. ATP + Folinic acid + H+ <=> ADP + Orthophosphate + 5,10-Methenyltetrahydrofolate (R02301, EC 6.3.3.2). Catalysed by 5-formyltetrahydrofolate cyclo-ligase: PSTAB_4039.
* 5,10-Methenyltetrahydrofolate => Tetrahydrofolate. 5'-Phosphoribosylglycinamide + 5,10-Methenyltetrahydrofolate + H2O <=> 5'-Phosphoribosyl-N-formylglycinamide + Tetrahydrofolate (R04326, EC 2.1.2.2). Catalysed by phosphoribosylglycinamide formyltransferase 1: purN (PSTAB_2855).
* 10-Formyltetrahydrofolate => Tetrahydrofolate. 10-Formyltetrahydrofolate + H2O <=> Formate + Tetrahydrofolate (R00944, EC 3.5.1.10). Catalysed by formyltetrahydrofolate deformylase: purU (PSTAB_1066).
* 10-Formyltetrahydrofolate => Tetrahydrofolate. L-Methionyl-tRNA + 10-Formyltetrahydrofolate <=> Tetrahydrofolate + N-Formylmethionyl-tRNA (R03940, EC 2.1.2.9). Catalysed by methionyl-tRNA formyltransferase: PSTAB_0027.
* 10-Formyltetrahydrofolate <=> Tetrahydrofolate. 10-Formyltetrahydrofolate + 5'-Phosphoribosylglycinamide <=> Tetrahydrofolate + 5'-Phosphoribosyl-N-formylglycinamide (R04325, EC 2.1.2.2). Catalysed by phosphoribosylglycinamide formyltransferase 1: purN.
* 10-Formyltetrahydrofolate <=> Tetrahydrofolate. 10-Formyltetrahydrofolate + 1-(5'-Phosphoribosyl)-5-amino-4-imidazolecarboxamide <=> Tetrahydrofolate + 1-(5'-Phosphoribosyl)-5-formamido-4-imidazolecarboxamide (R04560, EC 2.1.2.3). Catalysed by phosphoribosylaminoimidazolecarboxamide formyltransferase / IMP cyclohydrolase: purH (PSTAB_3326).
* Folate => Tetrahydrofolate. Tetrahydrofolate + 2 NAD+ <=> Folate + 2 NADH + 2 H+ (R00937, EC 1.5.1.3). Catalysed by dihydrofolate reductase: folA.
* Folate => Tetrahydrofolate. Tetrahydrofolate + 2 NADP+ <=> Folate + 2 NADPH + 2 H+ (R00940, EC 1.5.1.3). Catalysed by dihydrofolate reductase: folA.
* Folate <=> Dihydrofolate. Dihydrofolate + NAD+ <=> Folate + NADH + H+ (R02235, EC 1.5.1.3). Catalysed by dihydrofolate reductase: folA.
* Folate <=> Dihydrofolate. Dihydrofolate + NADP+ <=> Folate + NADPH + H+ (R02236, EC 1.5.1.3). Catalysed by dihydrofolate reductase: folA.

Modules complete in this genome
* Tetrahydrofolate biosynthesis, GTP => THF (M00126)
* Betaine biosynthesis, choline => betaine (M00555)
* Glycine cleavage system (M00621)
